One subsystem of Path2Models BMID000000140770, a genome-scale metabolic model of Bartonella grahamii (strain as4aup): 2 reactions and 2 genes.
The model assigns no subsystems; reactions are grouped by the KEGG pathway of their KEGG reaction, so a group may be only a fragment of its pathway. Arrows are two-way because the pipeline did not curate directions.

reaction | equation | compartment | EC | gene rule | PMID
2-Hydroxy-5-methyl-cis,cis-muconate 2-Oxo-5-methyl-cis-muconate isomerase | 2-Hydroxy-5-methyl-cis,cis-muconate ⇌ 5-methyl-2-oxo-3-hexene-1,6-dioate | intracellular | 5.3.2.- | Bgr_16230 | -
acetaldehyde:NAD+ oxidoreductase (CoA-acetylating) | H(+) + NADH(2-) + acetyl-CoA(4-) ⇌ CoA + acetaldehyde + NAD(+) | intracellular | 1.2.1.10 | MetaCyc_GJI6_390_MONOMER | -

Subsystem: Xylene degradation